Starch and sucrose metabolism in Erysipelotrichaceae nov ERR1203963
Subsystem of AGORA2 Erysipelotrichaceae nov ERR1203963, a genome-scale metabolic model of Erysipelotrichaceae nov ERR1203963, version 2.01. It holds 12 reactions and 16 genes.

1. Amylomaltase (maltotriose) (AMALT1), EC 2.4.1.25
   Maltose + maltotriose => D-glucose + Maltotetraose  (cytosol)
   Genes: ERR1203963.contigs.RAST.CDS.2225
   MetaNetX MNXR94163

2. beta-glucosidase (methyl-alpha-D-glucoside) (MADGBG), EC 3.2.1.21
   H2O + alpha-Methyl-D-glucoside <=> D-glucose + methanol  (cytosol)
   Genes: ERR1203963.contigs.RAST.CDS.2066 or ERR1203963.contigs.RAST.CDS.2068 or ERR1203963.contigs.RAST.CDS.1183 or ERR1203963.contigs.RAST.CDS.2081 or ERR1203963.contigs.RAST.CDS.1549 or ERR1203963.contigs.RAST.CDS.2 or ERR1203963.contigs.RAST.CDS.2324 or ERR1203963.contigs.RAST.CDS.1430 or ERR1203963.contigs.RAST.CDS.2067
   MetaNetX MNXR94312

3. beta-glucosidase (MBDGBG), EC 3.2.1.21
   H2O + beta-Methylglucoside <=> D-glucose + methanol  (cytosol)
   Genes: ERR1203963.contigs.RAST.CDS.2067 or ERR1203963.contigs.RAST.CDS.1430 or ERR1203963.contigs.RAST.CDS.2324 or ERR1203963.contigs.RAST.CDS.2 or ERR1203963.contigs.RAST.CDS.1549 or ERR1203963.contigs.RAST.CDS.2081 or ERR1203963.contigs.RAST.CDS.1183 or ERR1203963.contigs.RAST.CDS.2068 or ERR1203963.contigs.RAST.CDS.2066
   MetaNetX MNXR94313

4. Amylomaltase (maltotetraose) (AMALT2), EC 2.4.1.25
   Maltose + Maltotetraose => D-glucose + maltopentaose  (cytosol)
   Genes: ERR1203963.contigs.RAST.CDS.2225
   MetaNetX MNXR94164

5. Amylomaltase (maltopentaose) (AMALT3), EC 2.4.1.25
   Maltose + maltopentaose => D-glucose + Maltohexaose  (cytosol)
   Genes: ERR1203963.contigs.RAST.CDS.2225
   MetaNetX MNXR94165

6. Amylomaltase (maltohexaose) (AMALT4), EC 2.4.1.25
   Maltose + Maltohexaose => D-glucose + maltoheptaose  (cytosol)
   Genes: ERR1203963.contigs.RAST.CDS.2225
   MetaNetX MNXR94166

7. 1,4-beta-D-Glucan glucohydrolase (BGLA), EC 3.2.1.21
   cellobiose + H2O => 2 D-glucose  (cytosol)
   Genes: ERR1203963.contigs.RAST.CDS.2066 or ERR1203963.contigs.RAST.CDS.2068 or ERR1203963.contigs.RAST.CDS.1183 or ERR1203963.contigs.RAST.CDS.2081 or ERR1203963.contigs.RAST.CDS.1549 or ERR1203963.contigs.RAST.CDS.2 or ERR1203963.contigs.RAST.CDS.2324 or ERR1203963.contigs.RAST.CDS.1430 or ERR1203963.contigs.RAST.CDS.2067
   MetaNetX MNXR6106

8. beta-fructofuranosidase (FFSD), EC 3.2.1.26
   H2O + Sucrose 6-phosphate => D-Fructose + D-Glucose 6-phosphate  (cytosol)
   Genes: ERR1203963.contigs.RAST.CDS.648
   MetaNetX MNXR82862

9. glycogen synthase (ADPGlc) (GLCS1), EC 2.4.1.21
   ADP alpha-D-glucoside(2-) => ADP + Glycogen + H+  (cytosol)
   Genes: ERR1203963.contigs.RAST.CDS.1988 or ERR1203963.contigs.RAST.CDS.1831
   MetaNetX MNXR80378

10. glycogen phosphorylase (GLCP)
   Glycogen + phosphate => D-Glucose 1-phosphate  (cytosol)
   Genes: ERR1203963.contigs.RAST.CDS.792
   MetaNetX MNXR93939

11. maltose O-acetyltransferase (MALTATr), EC 2.3.1.79
   Acetyl-CoA + Maltose <=> Acetyl-maltose + CoA  (cytosol)
   Genes: ERR1203963.contigs.RAST.CDS.1777
   MetaNetX MNXR3392

12. trehalose-6-phosphate hydrolase (TRE6PH), EC 3.2.1.93
   H2O + alpha,alpha-Trehalose 6-phosphate => D-Glucose 6-phosphate + D-glucose  (cytosol)
   Genes: ERR1203963.contigs.RAST.CDS.460
   MetaNetX MNXR93690